One subsystem of ModelinRefCondition_pre5 (SystemsBioinformatics/cbmpy), a genome-scale metabolic model of an organism or community that the file does not name: 40 reactions.
The model file names no subsystems; reactions are grouped by the subsystem or pathway that their identifiers have in BiGG, VMH, KEGG or MetaCyc, so a group may be only a fragment of its pathway.

1. nicotinate-nucleotide adenylyltransferase reversible, EC 2.7.7.1, 2.7.7.18
   ATP + H+ + Nicotinate D-ribonucleotide ⇌ Diphosphate + Deamino-NAD+  (cytosol)

2. 5'-nucleotidase (AMP), EC 3.1.3.5
   H2O + AMP → Phosphate + Adenosine  (cytosol)

3. purine-nucleoside phosphorylase (Adenosine), EC 2.4.2.1
   Phosphate + Adenosine ⇌ Adenine + alpha-D-Ribose 1-phosphate  (cytosol)

4. adenine phosphoribosyltransferase, EC 2.4.2.7, 2.4.2.8
   Adenine + 5-Phospho-alpha-D-ribose 1-diphosphate → Diphosphate + AMP  (cytosol)

5. ribonucleoside-diphosphate reductase (UDP), EC 1.17.4.1
   UDP + Reduced thioredoxin → H2O + dUDP + Oxidized thioredoxin  (cytosol)

6. nucleoside-diphosphate kinase (ATP_dUDP), EC 2.7.4.6
   ATP + dUDP ⇌ ADP + dUTP  (cytosol)

7. uridylate kinase (dUMP), EC 2.7.4.13, 2.7.4.4, 2.7.4.9
   ATP + dUMP ⇌ ADP + dUDP  (cytosol)

8. thymidylate synthase, EC 2.1.1.45
   5,10-Methylenetetrahydrofolate + dUMP → 7,8-Dihydrofolate + dTMP  (cytosol)

9. dTMP kinase, EC 2.7.4.12, 2.7.4.13, 2.7.4.9
   ATP + dTMP ⇌ ADP + dTDP  (cytosol)

10. nucleoside-diphosphate kinase (ATP_dTDP), EC 2.7.4.6
   ATP + dTDP ⇌ ADP + dTTP  (cytosol)

11. nucleoside-diphosphate kinase (ATP_UDP), EC 2.7.4.6
   ATP + UDP ⇌ ADP + UTP  (cytosol)

12. Nucleoside triphosphate pyrophosphorylase (utp), EC 3.6.1.8, 3.6.1.9
   H2O + UTP → H+ + Diphosphate + UMP  (cytosol)

13. UMP kinase, EC 2.7.4.14, 2.7.4.22, 2.7.4.4
   ATP + UMP ⇌ ADP + UDP  (cytosol)

14. nucleoside-diphosphate kinase (ATP_GDP), EC 2.7.4.6
   ATP + GDP ⇌ ADP + GTP  (cytosol)

15. pyruvate kinase(3), EC 2.7.1.40
   H+ + GDP + Phosphoenolpyruvate → GTP + Pyruvate  (cytosol)

16. pyruvate kinase(2), EC 2.7.1.40
   H+ + Phosphoenolpyruvate + UDP → Pyruvate + UTP  (cytosol)

17. guanylate cyclase, EC 4.6.1.1, 4.6.1.2
   GTP → Diphosphate + 3',5'-Cyclic GMP  (cytosol)

18. ADPribose diphosphatase, EC 3.6.1.13
   H2O + ADPribose → 2 H+ + AMP + alpha-D-Ribose 5-phosphate  (cytosol)

19. thymidine kinase (ATP_thymidine), EC 2.7.1.145, 2.7.1.21
   ATP + Thymidine → ADP + H+ + dTMP  (cytosol)

20. Nucleoside triphosphate pyrophosphorylase (itp), EC 3.6.1.-, 3.6.1.8, 3.6.1.9
   ITP + H2O → IMP + Diphosphate + H+  (cytosol)

21. ribonucleoside-diphosphate reductase (GDP), EC 1.17.4.1
   GDP + Reduced thioredoxin → H2O + dGDP + Oxidized thioredoxin  (cytosol)

22. nucleoside-diphosphate kinase (ATP_dGDP), EC 2.7.4.6
   ATP + dGDP ⇌ ADP + dGTP  (cytosol)

23. Nucleoside triphosphate tripolyhydrolase, EC 3.1.5.1
   H2O + dGTP → Inorganic triphosphate + Deoxyguanosine  (cytosol)

24. ribonucleoside-diphosphate reductase (ADP), EC 1.17.4.1
   ADP + Reduced thioredoxin → H2O + dADP + Oxidized thioredoxin  (cytosol)

25. nucleoside-diphosphate kinase (ATP_dADP), EC 2.7.4.6
   ATP + dADP ⇌ ADP + dATP  (cytosol)

26. cytidylate kinase (CMP), EC 2.7.4.14, 2.7.4.25
   ATP + CMP ⇌ ADP + CDP  (cytosol)

27. nucleoside-diphosphate kinase (ATP_CDP), EC 2.7.4.6
   ATP + CDP ⇌ ADP + CTP  (cytosol)

28. Nucleoside triphosphate pyrophosphorylase (ctp), EC 3.6.1.65, 3.6.1.8, 3.6.1.9
   H2O + CTP → H+ + Diphosphate + CMP  (cytosol)

29. pyruvate kinase(4), EC 2.7.1.40
   H+ + CDP + Phosphoenolpyruvate → Pyruvate + CTP  (cytosol)

30. ribonucleoside-diphosphate reductase (CDP), EC 1.17.4.1
   CDP + Reduced thioredoxin → H2O + dCDP + Oxidized thioredoxin  (cytosol)

31. nucleoside-diphosphate kinase (ATP_dCDP), EC 2.7.4.6
   ATP + dCDP ⇌ ADP + dCTP  (cytosol)

32. dCTP deaminase, EC 3.5.4.13
   H+ + H2O + dCTP → Ammonium + dUTP  (cytosol)

33. 5'-nucleotidase (CMP), EC 3.1.3.5, 3.1.3.91
   H2O + CMP → Phosphate + Cytidine  (cytosol)

34. adenylate kinase, EC 2.7.4.3
   ATP + AMP ⇌ 2 ADP  (cytosol)

35. Nucleoside triphosphate pyrophosphorylase (gtp), EC 3.6.1.-, 3.6.1.8, 3.6.1.9
   H2O + GTP → H+ + Diphosphate + GMP  (cytosol)

36. guanylate kinase (GMP_ATP), EC 2.7.4.8
   ATP + GMP ⇌ ADP + GDP  (cytosol)

37. adenylate cyclase, EC 4.6.1.1
   ATP → Diphosphate + 3',5'-Cyclic AMP, Adenosine 3[-,5[-cyclic monophosphate, Cyclic adenylic acid  (cytosol)

38. AMP nucleosidase, EC 3.2.2.4
   H2O + AMP → alpha-D-Ribose 5-phosphate + Adenine  (cytosol)

39. Cytosine deaminase, EC 3.5.4.1
   H+ + H2O + Cytosine → Ammonium + Uracil  (cytosol)

40. uracil phosphoribosyltransferase, EC 2.4.2.9
   5-Phospho-alpha-D-ribose 1-diphosphate + Uracil → Diphosphate + UMP  (cytosol)

Subsystem: Nucleotide Salvage Pathway